Cardiolipin Biosynthesis CL(15:0/15:0/18:1(11Z)/22:1(9Z)) (PW011465)

Organism: Saccharomyces cerevisiae S288C
Source: YMDB

Proteins
Probable 1-acyl-sn-glycerol-3-phosphate acyltransferase (SLC1, YDL052C, P33333); Glycerol-3-phosphate O-acyltransferase 1 (GPT1, YBL011W, P32784); Glycerol-3-phosphate O-acyltransferase 2 (GPT2, YKR067W, P36148); Lysophospholipid acyltransferase (ALE1, YOR175C, Q08548); CDP-diacylglycerol--glycerol-3-phosphate 3-phosphatidyltransferase (PGS1, YCL004W, P25578); Phosphatidate cytidylyltransferase (CDS1, YBR029C, P38221); Cardiolipin synthase (CRD1, YDL142C, Q07560); Lipase 5 (TGL5, YOR081C, Q12043); Lipase 4 (TGL4, YKR089C, P36165); Phosphatidylglycerophosphatase GEP4, mitochondrial (GEP4, YHR100C, P38812); Taz1p (N1NWI7); Cld1p (N1P9W4); Mitochondrial distribution and morphology protein 35 (MDM35, YKL053C-A, O60200); Mitochondrial distribution and morphology protein 10 (MDM10, YAL010C, P18409); Maintenance of mitochondrial morphology protein 1 (MMM1, YLL006W, P41800); Mitochondrial distribution and morphology protein 34 (MDM34, YGL219C, P53083); Phosphatidate cytidylyltransferase, mitochondrial (TAM41, YGR046W, P53230); Protein UPS1, mitochondrial (UPS1, YLR193C, Q05776); Lysophosphatidic acid:oleoyl-CoA acyltransferase 1 (LOA1, YPR139C, Q06508); Mitochondrial distribution and morphology protein 12 (MDM12, YOL009C, Q92328)

Metabolites
Coenzyme A; Glycerol 3-phosphate; Pyrophosphate; LPA(16:0/0:0); Cytidine triphosphate; Palmityl-CoA; Dihydroxyacetone phosphate; Cytidine monophosphate; NADPH; NADP; hexadec-2-enoyl-CoA; palmitoyl-CoA; hydron; water; phosphate; PA(16:0/16:1(9Z)); CL(15:0/15:0/18:1(11Z)/22:1(9Z)); 1-MLCL(0:0/16:0/16:0/16:0); 2-MLCL(16:0/16:0/16:0/0:0); CDP-DG(15:0/15:0); CDP-DG(18:1(11Z)/22:1(9Z)); PA(15:0/15:0); PGP(15:0/15:0); PG(15:0/15:0); Glycerone phosphate

Reactions of these enzymes among the pathway's metabolites
1. PA(15:0/15:0) + Hydrogen Ion + Cytidine triphosphate => Pyrophosphate + CDP-DG(15:0/15:0); enzyme: Phosphatidate cytidylyltransferase (CDS1), Phosphatidate cytidylyltransferase, mitochondrial (TAM41)
2. CDP-DG(15:0/15:0) + Glycerol 3-phosphate => PGP(15:0/15:0) + Hydrogen Ion + Cytidine monophosphate; enzyme: CDP-diacylglycerol--glycerol-3-phosphate 3-phosphatidyltransferase (PGS1)
3. PGP(15:0/15:0) + Water => Phosphate + PG(15:0/15:0); enzyme: Phosphatidylglycerophosphatase GEP4, mitochondrial (GEP4)
4. PG(15:0/15:0) + CDP-DG(18:1(11Z)/22:1(9Z)) => Cytidine monophosphate + Hydrogen Ion + CL(15:0/15:0/18:1(11Z)/22:1(9Z)); enzyme: Cardiolipin synthase (CRD1)
5. CL(15:0/15:0/18:1(11Z)/22:1(9Z)) => 1-MLCL(0:0/16:0/16:0/16:0); enzyme: Cld1p (N1P9W4)
6. 2-MLCL(16:0/16:0/16:0/0:0) => CL(15:0/15:0/18:1(11Z)/22:1(9Z)); enzyme: Taz1p (N1NWI7)